AGORA2 Streptococcus anginosus 1 2 62CV: Reactions with no subsystem
Organism: Streptococcus anginosus 1 2 62CV
2 reactions and 8 genes.

reaction | equation | compartment | EC | gene rule | PMID
ATPS4: ATP synthase (four protons for one ATP) | ADP [cytosol] + 4 H+ [extracellular space] + phosphate [cytosol] -> ATP [cytosol] + H2O [cytosol] + 3 H+ [cytosol] | several | 3.6.3.14 | 742820.3.peg.784 and 742820.3.peg.785 and 742820.3.peg.786 and 742820.3.peg.787 and 742820.3.peg.788 and 742820.3.peg.789 and 742820.3.peg.790 and 742820.3.peg.791 | -
biomass528 | 0.0078094 acyl carrier protein + 0.092476 Peptidoglycan polymer (n subunits) + 0.50006 L-alanine + 0.0078094 S-Adenosyl-L-methionine + 0.28827 L-arginine + 0.23468 L-asparagine + 0.23468 L-aspartate + 40.1701 ATP + 0.0078094 calcium(2+) + 0.0078094 Chloride + 0.0078094 CoA + 0.0078094 Co2+ + 0.12988 CTP + 0.0078094 Cu2+ + 0.08898 L-cysteine + 0.88339 dCTP + 0.88339 dGTP + DNA replication + 0.0078094 FAD + 0.0078094 Fe2+ + 0.0078094 Fe3+ + 0.25601 L-glutamine + 0.25601 L-glutamate + 0.5958 Glycine + 0.001806 glycerol teichoic acid (n=45), linked, unsubstituted + 0.001806 glycerol teichoic acid (n=45), linked, D-ala substituted + 0.001806 glycerol teichoic acid (n=45), linked, glucose substituted + 0.2091 GTP + 34.7965 H2O + 0.092623 L-histidine + 0.28255 L-isoleucine + 0.0078094 potassium + 0.43866 L-leucine + 0.33355 L-lysine + 0.14934 L-methionine + 0.0078094 magnesium + 0.0078094 Mn2+ + 0.0078094 NAD+ + 0.0078094 NADP+ + 0.18056 L-phenylalanine + 0.21543 L-proline + Protein biosynthesis + 0.0078094 Pyridoxal 5-phosphate + 0.0078094 Riboflavin + RNA transcription + 0.2097 L-serine + 0.0078094 sulfate + 0.001885 minor teichoic acid (acetylgalactosamine glucose phosphate, n=30) + 0.24665 L-threonine + 0.055157 L-tryptophan + 0.13425 L-tyrosine + 0.092476 Undecaprenyl diphosphate + 0.14027 UTP + 0.4116 L-valine + 0.0078094 Zinc -> 0.092476 Peptidoglycan polymer (n-1 subunits) + 40 ADP + 0.0078094 apoprotein + Produced biomass + 0.86055 dATP + 0.86055 dTTP + 40 H+ + 39.9922 phosphate + 0.60372 Diphosphate | cytosol | - | - | -